A KEGG organism pathway
Organism: Chiloscyllium plagiosum (whitespotted bambooshark) (Eukaryotes > Animals > other Vertebrates > Cartilaginous fishes) (part 1 of 2)
Derived from the reference map by orthology, which does not show that the pathway is active here.

[Reaction sequence 1 (genes listed for only part of it)]
(1) trans,trans-Farnesyl diphosphate <=> Presqualene diphosphate. 2 trans,trans-Farnesyl diphosphate <=> Diphosphate + Presqualene diphosphate (R00702, EC 2.5.1.21). Catalysed by farnesyl-diphosphate farnesyltransferase: fdft1 (122552527).
(2) Presqualene diphosphate <=> Squalene. Presqualene diphosphate + NADPH + H+ <=> Diphosphate + Squalene + NADP+ (R02872, EC 2.5.1.21). Catalysed by farnesyl-diphosphate farnesyltransferase: fdft1.
(3) Squalene <=> (S)-2,3-Epoxysqualene. Squalene + Oxygen + [Reduced NADPH---hemoprotein reductase] <=> (S)-2,3-Epoxysqualene + [Oxidized NADPH---hemoprotein reductase] + H2O (R02874, EC 1.14.14.17). Catalysed by squalene monooxygenase: sqlea (122549182).
(4) (S)-2,3-Epoxysqualene <=> Lanosterol (R03199, EC 5.4.99.7). Catalysed by lanosterol synthase: lss (122551472).
(5) Lanosterol <=> 4,4-Dimethyl-5alpha-cholesta-8,14,24-trien-3beta-ol. Lanosterol + 3 [Reduced NADPH---hemoprotein reductase] + 3 Oxygen <=> 4,4-Dimethyl-5alpha-cholesta-8,14,24-trien-3beta-ol + Formate + 3 [Oxidized NADPH---hemoprotein reductase] + 4 H2O (R05640, EC 1.14.14.154). Catalysed by sterol 14alpha-demethylase: cyp51a1 (122549967).
(6) 4,4-Dimethyl-5alpha-cholesta-8,14,24-trien-3beta-ol <=> 14-Demethyllanosterol. 14-Demethyllanosterol + NADP+ <=> 4,4-Dimethyl-5alpha-cholesta-8,14,24-trien-3beta-ol + NADPH + H+ (R05639, EC 1.3.1.70). Catalysed by Delta14-sterol reductase: tm7sf2 (122543862); Delta14-sterol reductase (lamin-B receptor): lbr (122548562).
(7) 14-Demethyllanosterol <=> 4alpha-Methylzymosterol-4-carboxylate. 14-Demethyllanosterol + 6 Ferrocytochrome b5 + 3 Oxygen + 6 H+ <=> 4alpha-Methylzymosterol-4-carboxylate + 6 Ferricytochrome b5 + 4 H2O (R07509, EC 1.14.18.9). Catalysed by methylsterol monooxygenase: 122556623.
(8) 4alpha-Methylzymosterol-4-carboxylate <=> 3-Keto-4-methylzymosterol. 4alpha-Methylzymosterol-4-carboxylate + NADP+ <=> 3-Keto-4-methylzymosterol + NADPH + H+ + CO2 (R07494, EC 1.1.1.170). Catalysed by sterol-4alpha-carboxylate 3-dehydrogenase (decarboxylating): nsdhl (122557195).
(9) 3-Keto-4-methylzymosterol <=> 4alpha-Methylzymosterol. 3-Keto-4-methylzymosterol + NADPH + H+ <=> 4alpha-Methylzymosterol + NADP+ (R07495, EC 1.1.1.270). Catalysed by 17beta-estradiol 17-dehydrogenase / 3beta-hydroxysteroid 3-dehydrogenase: hsd17b7 (122554583).
(10) 4alpha-Methylzymosterol <=> 4alpha-Carboxy-5alpha-cholesta-8,24-dien-3beta-ol. 4alpha-Methylzymosterol + 6 Ferrocytochrome b5 + 3 Oxygen + 6 H+ <=> 4alpha-Carboxy-5alpha-cholesta-8,24-dien-3beta-ol + 6 Ferricytochrome b5 + 4 H2O (R12403, EC 1.14.18.9). Catalysed by methylsterol monooxygenase: 122556623.
(11) 4alpha-Carboxy-5alpha-cholesta-8,24-dien-3beta-ol <=> Zymosterone. 4alpha-Carboxy-5alpha-cholesta-8,24-dien-3beta-ol + NADP+ <=> Zymosterone + NADPH + H+ + CO2 (R12404, EC 1.1.1.170). Catalysed by sterol-4alpha-carboxylate 3-dehydrogenase (decarboxylating): nsdhl.
(12) Zymosterone <=> Zymosterol. Zymosterone + NADPH + H+ <=> Zymosterol + NADP+ (R12405, EC 1.1.1.270). Catalysed by 17beta-estradiol 17-dehydrogenase / 3beta-hydroxysteroid 3-dehydrogenase: hsd17b7.
(13) Zymosterol <=> Fecosterol. Reaction R04427. No gene is listed for this step.
(14) Fecosterol => Episterol. Reaction R07497. No gene is listed for this step.
(15) Episterol <=> 5-Dehydroepisterol. Episterol + 2 Ferrocytochrome b5 + Oxygen + 2 H+ <=> 5-Dehydroepisterol + 2 Ferricytochrome b5 + 2 H2O (R07491, EC 1.14.19.20). Catalysed by Delta7-sterol 5-desaturase: sc5d (122540600).
(16) 5-Dehydroepisterol <=> Ergosta-5,7,22,24(28)-tetraen-3beta-ol. Reaction R07506. No gene is listed for this step.
(17) Ergosta-5,7,22,24(28)-tetraen-3beta-ol <=> Ergosterol. Reaction R05641. No gene is listed for this step.
(18) Ergosterol => Vitamin D2. Ergosterol + hn <=> Vitamin D2 (R03677). Non-enzymatic.

[Reaction sequence 2 (genes listed for only part of it)]
(1) D-Ribulose 1,5-bisphosphate <=> 2-Phosphoglycolate + 3-Phospho-D-glycerate. Reaction R03140. No gene is listed for this step.
(2) 2-Phosphoglycolate <=> Glycolate. 2-Phosphoglycolate + H2O <=> Glycolate + Orthophosphate (R01334, EC 3.1.3.18). Catalysed by phosphoglycolate phosphatase: pgp (122560399).
(3) Glycolate + Oxygen <=> Glyoxylate + Hydrogen peroxide (R00475, EC 1.1.3.15). Catalysed by (S)-2-hydroxy-acid oxidase: hao1 (122553082), hao2 (122555201), 122557116.
(4) Hydrogen peroxide <=> Oxygen. 2 Hydrogen peroxide <=> Oxygen + 2 H2O (R00009, EC 1.11.1.6). Catalysed by catalase: cat (122557959).
(5) From the product of step 3: Glyoxylate + L-Glutamate <=> 2-Oxoglutarate + Glycine. Glycine + 2-Oxoglutarate <=> Glyoxylate + L-Glutamate (R00372, EC 2.6.1.44). Catalysed by alanine-glyoxylate transaminase / serine-glyoxylate transaminase / serine-pyruvate transaminase: agxta (122555744).
- Alternative to step 5: Glyoxylate => Glycine. L-Alanine + Glyoxylate <=> Pyruvate + Glycine (R00369, EC 2.6.1.44). Catalysed by alanine-glyoxylate transaminase / serine-glyoxylate transaminase / serine-pyruvate transaminase: agxta.
(6) Glycine <=> L-Serine. 5,10-Methylenetetrahydrofolate + Glycine + H2O <=> Tetrahydrofolate + L-Serine (R00945, EC 2.1.2.1). Catalysed by glycine hydroxymethyltransferase: shmt1 (122560776).
(7) L-Serine + Glyoxylate <=> Hydroxypyruvate + Glycine (R00588, EC 2.6.1.45). Catalysed by alanine-glyoxylate transaminase / serine-glyoxylate transaminase / serine-pyruvate transaminase: agxta.
(8) Hydroxypyruvate <=> D-Glycerate. D-Glycerate + NAD+ <=> Hydroxypyruvate + NADH + H+ (R01388, EC 1.1.1.81). Catalysed by glyoxylate/hydroxypyruvate reductase: 122564573, 122564583. Alternatively: D-Glycerate + NADP+ <=> Hydroxypyruvate + NADPH + H+ (R01392, EC 1.1.1.79, 1.1.1.81). Catalysed by glyoxylate/hydroxypyruvate reductase: 122564573, 122564583.
(9) D-Glycerate <=> 3-Phospho-D-glycerate. Reaction R01514. No gene is listed for this step.
(10) From the product of step 7: Glycine <=> Ammonia. Glycine + Tetrahydrofolate + NAD+ <=> 5,10-Methylenetetrahydrofolate + Ammonia + CO2 + NADH + H+ (R01221, EC 1.4.1.27). Catalysed by glycine cleavage system P protein (glycine dehydrogenase): gldc (122562304); dihydrolipoyl dehydrogenase: dld (122563780); glycine cleavage system T protein (aminomethyltransferase): amt (122559156); glycine cleavage system H protein: 122558275.

[Reaction sequence 3 (genes listed for only part of it)]
(1) L-Glutamate <=> L-Glutamyl-tRNA(Glu). tRNA(Glu) + L-Glutamate + ATP <=> L-Glutamyl-tRNA(Glu) + Diphosphate + AMP (R05578, EC 6.1.1.17). Catalysed by glutamyl-tRNA synthetase: ears2 (122560720); bifunctional glutamyl/prolyl-tRNA synthetase: eprs1 (122552809).
(2) L-Glutamyl-tRNA(Glu) <=> (S)-4-Amino-5-oxopentanoate. Reaction R04109. No gene is listed for this step.
(3) (S)-4-Amino-5-oxopentanoate <=> 5-Aminolevulinate. Reaction R02272. No gene is listed for this step.
(4) 5-Aminolevulinate <=> Porphobilinogen. 2 5-Aminolevulinate <=> Porphobilinogen + 2 H2O (R00036, EC 4.2.1.24). Catalysed by porphobilinogen synthase: alad (122564707).
(5) Porphobilinogen <=> Hydroxymethylbilane. 4 Porphobilinogen + H2O <=> Hydroxymethylbilane + 4 Ammonia (R00084, EC 2.5.1.61). Catalysed by hydroxymethylbilane synthase: hmbsb (122541136).
(6) Hydroxymethylbilane <=> Uroporphyrinogen III. Hydroxymethylbilane <=> Uroporphyrinogen III + H2O (R03165, EC 4.2.1.75). Catalysed by uroporphyrinogen-III synthase: uros (122561146).
(7) Uroporphyrinogen III <=> Coproporphyrinogen III. Uroporphyrinogen III <=> Coproporphyrinogen III + 4 CO2 (R03197, EC 4.1.1.37). Catalysed by uroporphyrinogen decarboxylase: urod (122547272).
(8) Coproporphyrinogen III <=> Protoporphyrinogen IX. Coproporphyrinogen III + Oxygen <=> Protoporphyrinogen IX + 2 CO2 + 2 H2O (R03220, EC 1.3.3.3). Catalysed by coproporphyrinogen III oxidase: cpox (122547177).
(9) Protoporphyrinogen IX => Protoporphyrin. Reaction R03222 or R09489 or R12605. No gene is listed for this step.
(10) Protoporphyrin <=> Heme. Protoporphyrin + Fe2+ <=> Heme + 2 H+ (R00310, EC 4.98.1.1). Catalysed by protoporphyrin/coproporphyrin ferrochelatase: fech (122540412).

[Reaction sequence 4 (genes listed for only part of it)]
(1) Acetyl-CoA <=> Acetoacetyl-CoA. 2 Acetyl-CoA <=> CoA + Acetoacetyl-CoA (R00238, EC 2.3.1.16, 2.3.1.9). Catalysed by acetyl-CoA C-acetyltransferase: acat1 (122550709), acat2 (122552932); acetyl-CoA acyltransferase 2: acaa2 (122564480); acetyl-CoA acyltransferase: hadhb (122540288); acetyl-CoA acyltransferase 1: acaa1 (122550164).
(2) Acetoacetyl-CoA + Acetyl-CoA <=> (S)-3-Hydroxy-3-methylglutaryl-CoA. (S)-3-Hydroxy-3-methylglutaryl-CoA + CoA <=> Acetyl-CoA + H2O + Acetoacetyl-CoA (R01978, EC 2.3.3.10). Catalysed by hydroxymethylglutaryl-CoA synthase: hmgcs1 (122557064).
(3) (S)-3-Hydroxy-3-methylglutaryl-CoA <=> (R)-Mevalonate. (R)-Mevalonate + CoA + 2 NADP+ <=> (S)-3-Hydroxy-3-methylglutaryl-CoA + 2 NADPH + 2 H+ (R02082, EC 1.1.1.34). Catalysed by hydroxymethylglutaryl-CoA reductase (NADPH): hmgcra (122558616).
(4) (R)-Mevalonate <=> (R)-5-Phosphomevalonate. ATP + (R)-Mevalonate <=> ADP + (R)-5-Phosphomevalonate (R02245, EC 2.7.1.36). Catalysed by mevalonate kinase: mvk (122546813).
(5) (R)-5-Phosphomevalonate <=> (R)-5-Diphosphomevalonate. Reaction R03245. No gene is listed for this step.
(6) (R)-5-Diphosphomevalonate <=> Isopentenyl diphosphate. ATP + (R)-5-Diphosphomevalonate <=> ADP + Orthophosphate + Isopentenyl diphosphate + CO2 (R01121, EC 4.1.1.33). Catalysed by diphosphomevalonate decarboxylase: mvda (122558320).
(7) Isopentenyl diphosphate <=> Dimethylallyl diphosphate (R01123, EC 5.3.3.2). Catalysed by isopentenyl-diphosphate Delta-isomerase: idi1 (122550097).

[Reaction sequence 5 (genes listed for only part of it)]
(1) Ammonia <=> L-Glutamine. ATP + L-Glutamate + Ammonia <=> ADP + Orthophosphate + L-Glutamine (R00253, EC 6.3.1.2). Catalysed by glutamine synthetase: 122554672, 122564775.
(2) L-Glutamine <=> Carbamoyl phosphate. 2 ATP + L-Glutamine + HCO3- + H2O <=> 2 ADP + Orthophosphate + L-Glutamate + Carbamoyl phosphate (R00575, EC 6.3.5.5). Catalysed by carbamoyl-phosphate synthase / aspartate carbamoyltransferase / dihydroorotase: cad (122543481).
(3) Carbamoyl phosphate <=> L-Citrulline. Carbamoyl phosphate + L-Ornithine <=> Orthophosphate + L-Citrulline (R01398, EC 2.1.3.3). Catalysed by ornithine carbamoyltransferase: otc (122555126).
(4) L-Citrulline <=> N-(L-Arginino)succinate. ATP + L-Citrulline + L-Aspartate <=> AMP + Diphosphate + N-(L-Arginino)succinate (R01954, EC 6.3.4.5). Catalysed by argininosuccinate synthase: ass1 (122564927).
(5) N-(L-Arginino)succinate <=> L-Arginine. N-(L-Arginino)succinate <=> Fumarate + L-Arginine (R01086, EC 4.3.2.1). Catalysed by argininosuccinate lyase: asl (122564073).
(6) L-Arginine <=> CO2 + Ammonia. Reaction R13308. No gene is listed for this step.

[Reaction sequence 6 (genes listed for only part of it)]
(1) Acetyl-CoA + Oxaloacetate <=> Citrate. Citrate + CoA <=> Acetyl-CoA + H2O + Oxaloacetate (R00351, EC 2.3.3.1). Catalysed by citrate synthase: cs (122543266).
(2) Citrate <=> cis-Aconitate. Citrate <=> cis-Aconitate + H2O (R01325, EC 4.2.1.3). Catalysed by aconitate hydratase: aco2 (122542288), aco1 (122562977).
(3) cis-Aconitate <=> Isocitrate. Isocitrate <=> cis-Aconitate + H2O (R01900, EC 4.2.1.3). Catalysed by aconitate hydratase: aco2, aco1.
(4) Isocitrate <=> Glyoxylate. Reaction R00479. No gene is listed for this step.
(5) Acetyl-CoA + Glyoxylate => (S)-Malate. Reaction R00472 or R00473 then R10612. No gene is listed for this step.
(6) (S)-Malate <=> Oxaloacetate. (S)-Malate + NAD+ <=> Oxaloacetate + NADH + H+ (R00342, EC 1.1.1.37). Catalysed by malate dehydrogenase: 122543869, 122553139; malate dehydrogenase: mdh2 (122564157).

[Reaction sequence 7]
(1) Dimethylallyl diphosphate + Isopentenyl diphosphate <=> Geranyl diphosphate. Dimethylallyl diphosphate + Isopentenyl diphosphate <=> Diphosphate + Geranyl diphosphate (R01658, EC 2.5.1.1). Catalysed by geranylgeranyl diphosphate synthase, type III: ggps1 (122542289).
(2) Geranyl diphosphate + Isopentenyl diphosphate <=> trans,trans-Farnesyl diphosphate. Geranyl diphosphate + Isopentenyl diphosphate <=> Diphosphate + trans,trans-Farnesyl diphosphate (R02003, EC 2.5.1.10). Catalysed by geranylgeranyl diphosphate synthase, type III: ggps1.
(3) trans,trans-Farnesyl diphosphate + Isopentenyl diphosphate <=> Geranylgeranyl diphosphate. trans,trans-Farnesyl diphosphate + Isopentenyl diphosphate <=> Diphosphate + Geranylgeranyl diphosphate (R02061, EC 2.5.1.29). Catalysed by geranylgeranyl diphosphate synthase, type III: ggps1.

[Further reactions]
- Obtusifoliol <=> 4alpha-Methyl-5alpha-ergosta-8,14,24(28)-trien-3beta-ol. Obtusifoliol + 3 [Reduced NADPH---hemoprotein reductase] + 3 Oxygen <=> 4alpha-Methyl-5alpha-ergosta-8,14,24(28)-trien-3beta-ol + Formate + 3 [Oxidized NADPH---hemoprotein reductase] + 4 H2O (R05731, EC 1.14.14.154). Catalysed by sterol 14alpha-demethylase: cyp51a1.
- 4alpha-Methyl-5alpha-ergosta-8,14,24(28)-trien-3beta-ol <=> 4alpha-Methylfecosterol. 4alpha-Methyl-5alpha-ergosta-8,14,24(28)-trien-3beta-ol + NADPH + H+ <=> 4alpha-Methylfecosterol + NADP+ (R07483, EC 1.3.1.70). Catalysed by Delta14-sterol reductase: tm7sf2.
- Delta7-Avenasterol <=> 5-Dehydroavenasterol. Delta7-Avenasterol + 2 Ferrocytochrome b5 + Oxygen + 2 H+ <=> 5-Dehydroavenasterol + 2 Ferricytochrome b5 + 2 H2O (R07486, EC 1.14.19.20). Catalysed by Delta7-sterol 5-desaturase: sc5d.
- 5-Dehydroavenasterol <=> Isofucosterol (R07487, EC 1.3.1.21). Catalysed by 7-dehydrocholesterol reductase: dhcr7 (122557616).
- Isofucosterol <=> beta-Sitosterol. Isofucosterol + NADPH + H+ <=> beta-Sitosterol + NADP+ (R07488, EC 1.3.1.-). Catalysed by Delta24-sterol reductase: dhcr24 (122554258).
- 5-Dehydroepisterol <=> 24-Methylenecholesterol (R07492, EC 1.3.1.21). Catalysed by 7-dehydrocholesterol reductase: dhcr7.
- 24-Methylenecholesterol <=> Campesterol. 24-Methylenecholesterol + NADPH + H+ <=> Campesterol + NADP+ (R07493, EC 1.3.1.-). Catalysed by Delta24-sterol reductase: dhcr24.
- OPC8-CoA <=> trans-2-Enoyl-OPC8-CoA. OPC8-CoA + FAD <=> trans-2-Enoyl-OPC8-CoA + FADH2 (R07888, EC 1.3.3.6). Catalysed by acyl-CoA oxidase: acox3 (122554141), acox1 (122561979).
- 3-Oxo-OPC8-CoA <=> OPC6-CoA. OPC6-CoA + Acetyl-CoA <=> CoA + 3-Oxo-OPC8-CoA (R07891, EC 2.3.1.16). Catalysed by acetyl-CoA acyltransferase 1: acaa1.
- OPC6-CoA <=> trans-2-Enoyl-OPC6-CoA. OPC6-CoA + FAD <=> trans-2-Enoyl-OPC6-CoA + FADH2 (R07892, EC 1.3.3.6). Catalysed by acyl-CoA oxidase: acox3, acox1.
- 3-Oxo-OPC6-CoA <=> OPC4-CoA. OPC4-CoA + Acetyl-CoA <=> CoA + 3-Oxo-OPC6-CoA (R07895, EC 2.3.1.16). Catalysed by acetyl-CoA acyltransferase 1: acaa1.
- OPC4-CoA <=> trans-2-Enoyl-OPC4-CoA. OPC4-CoA + FAD <=> trans-2-Enoyl-OPC4-CoA + FADH2 (R07896, EC 1.3.3.6). Catalysed by acyl-CoA oxidase: acox3, acox1.
- 3-Oxo-OPC4-CoA <=> (+)-7-Isojasmonic acid CoA. (+)-7-Isojasmonic acid CoA + Acetyl-CoA <=> CoA + 3-Oxo-OPC4-CoA (R07899, EC 2.3.1.16). Catalysed by acetyl-CoA acyltransferase 1: acaa1.
- 3-Methyl-2-oxobutanoic acid <=> L-Valine. L-Valine + 2-Oxoglutarate <=> 3-Methyl-2-oxobutanoic acid + L-Glutamate (R01214, EC 2.6.1.42). Catalysed by branched-chain amino acid aminotransferase: bcat2 (122542074), bcat1 (122561578).
- (S)-3-Methyl-2-oxopentanoic acid <=> L-Isoleucine. L-Isoleucine + 2-Oxoglutarate <=> (S)-3-Methyl-2-oxopentanoic acid + L-Glutamate (R02199, EC 2.6.1.42). Catalysed by branched-chain amino acid aminotransferase: bcat2, bcat1.
- Riboflavin <=> FMN. ATP + Riboflavin <=> ADP + FMN (R00549, EC 2.7.1.26). Catalysed by riboflavin kinase: rfk (122561049).
- FMN <=> FAD. ATP + FMN <=> Diphosphate + FAD (R00161, EC 2.7.7.2). Catalysed by FAD synthetase: flad1 (122544748).
- 4-Hydroxybenzoate + all-trans-Polyprenyl diphosphate <=> 4-Hydroxy-3-polyprenylbenzoate. all-trans-Polyprenyl diphosphate + 4-Hydroxybenzoate <=> 4-Hydroxy-3-polyprenylbenzoate + Diphosphate (R05000, EC 2.5.1.39). Catalysed by 4-hydroxybenzoate polyprenyltransferase: coq2 (122552573).
- 2-Methoxy-6-all-trans-polyprenyl-1,4-benzoquinol <=> 5-Methoxy-2-methyl-3-(all-trans-polyprenyl)benzene-1,4-diol. S-Adenosyl-L-methionine + 2-Methoxy-6-all-trans-polyprenyl-1,4-benzoquinol <=> S-Adenosyl-L-homocysteine + 5-Methoxy-2-methyl-3-(all-trans-polyprenyl)benzene-1,4-diol (R09737, EC 2.1.1.201). Catalysed by 2-methoxy-6-polyprenyl-1,4-benzoquinol methylase: coq5 (122562777).
- 5-Methoxy-2-methyl-3-(all-trans-polyprenyl)benzene-1,4-diol <=> 3-Demethylubiquinol. 5-Methoxy-2-methyl-3-(all-trans-polyprenyl)benzene-1,4-diol + Reduced acceptor + Oxygen <=> 3-Demethylubiquinol + Acceptor + H2O (R12067, EC 1.14.99.60). Catalysed by 3-demethoxyubiquinol 3-hydroxylase: coq7 (122560910).
- D-Fructose 6-phosphate <=> D-Mannose 6-phosphate. D-Mannose 6-phosphate <=> D-Fructose 6-phosphate (R00772, EC 5.3.1.8). Catalysed by mannose-6-phosphate isomerase: mpi (122542528).
- D-Mannose 6-phosphate <=> D-Mannose 1-phosphate (R01818, EC 5.4.2.8). Catalysed by phosphomannomutase: 122542026, pmm2 (122560683).
- D-Mannose 1-phosphate <=> GDP-mannose. GTP + D-Mannose 1-phosphate <=> Diphosphate + GDP-mannose (R00885, EC 2.7.7.13). Catalysed by mannose-1-phosphate guanylyltransferase: gmppaa (122551860), gmppb (122559130).
- Glycine <=> 5-Aminolevulinate. Succinyl-CoA + Glycine <=> 5-Aminolevulinate + CoA + CO2 (R00830, EC 2.3.1.37). Catalysed by 5-aminolevulinate synthase: 122545653, alas1 (122558948).
- L-Methionine <=> S-Adenosyl-L-methionine. Orthophosphate + Diphosphate + S-Adenosyl-L-methionine <=> ATP + L-Methionine + H2O (R00177, EC 2.5.1.6). Catalysed by S-adenosylmethionine synthetase: 122541757, mat2ab (122542987), mat2b (122556482).
- L-Tryptophan <=> Tryptamine. L-Tryptophan <=> Tryptamine + CO2 (R00685, EC 4.1.1.105, 4.1.1.28). Catalysed by aromatic-L-amino-acid/L-tryptophan decarboxylase: ddc (122549904).
- Amylose <=> Starch (R02110, EC 2.4.1.18). Catalysed by 1,4-alpha-glucan branching enzyme: gbe1b (122555434).
- L-Aspartate <=> beta-Alanine. L-Aspartate <=> beta-Alanine + CO2 (R00489, EC 4.1.1.11, 4.1.1.15). Catalysed by glutamate decarboxylase: gad2 (122550049), 122551587, gad3 (122564557); sulfinoalanine decarboxylase / aspartate 1-decarboxylase: csad (122543368), 122564269.
- Phenylpyruvate <=> L-Phenylalanine. L-Phenylalanine + 2-Oxoglutarate <=> Phenylpyruvate + L-Glutamate (R00694, EC 2.6.1.1, 2.6.1.5). Catalysed by tyrosine aminotransferase: tat (122558167); aspartate aminotransferase, cytoplasmic: 122543021, got1 (122561328); aspartate aminotransferase, mitochondrial: 122558594.
- 24-Methylenecholesterol <=> 24-epi-Campesterol. 24-Methylenecholesterol + NADPH + H+ <=> 24-epi-Campesterol + NADP+ (R11096, EC 1.3.1.-). Catalysed by Delta24-sterol reductase: dhcr24.
- trans,trans-Farnesyl diphosphate <=> ditrans,polycis-Polyprenyl diphosphate. trans,trans-Farnesyl diphosphate + n Isopentenyl diphosphate <=> ditrans,polycis-Polyprenyl diphosphate + n Diphosphate (R05556, EC 2.5.1.87). Catalysed by ditrans,polycis-polyprenyl diphosphate synthase: dhdds (122563573); dehydrodolichyl diphosphate syntase complex subunit NUS1: nus1 (122545515).
- trans,trans-Farnesyl diphosphate <=> all-trans-Decaprenyl diphosphate. trans,trans-Farnesyl diphosphate + 7 Isopentenyl diphosphate <=> all-trans-Decaprenyl diphosphate + 7 Diphosphate (R09249, EC 2.5.1.91). Catalysed by decaprenyl-diphosphate synthase subunit 1: pdss1 (122550065); decaprenyl-diphosphate synthase subunit 2: pdss2 (122548423).
- trans,trans-Farnesyl diphosphate <=> S-Farnesyl protein. trans,trans-Farnesyl diphosphate + Protein-cysteine <=> S-Farnesyl protein + Diphosphate (R09844, EC 2.5.1.58). Catalysed by protein farnesyltransferase subunit beta: fntb (122553769); protein farnesyltransferase/geranylgeranyltransferase type-1 subunit alpha: fnta (122539448).
- S-Farnesyl protein <=> Protein C-terminal S-farnesyl-L-cysteine. S-Farnesyl protein + H2O <=> Protein C-terminal S-farnesyl-L-cysteine + Peptide (R09845, EC 3.4.24.84). Catalysed by STE24 endopeptidase: zmpste24 (122563533); intramembrane prenyl-peptidase: rce1a (122543850).
- Protein C-terminal S-farnesyl-L-cysteine <=> Protein C-terminal S-farnesyl-L-cysteine methyl ester. S-Adenosyl-L-methionine + Protein C-terminal S-farnesyl-L-cysteine <=> S-Adenosyl-L-homocysteine + Protein C-terminal S-farnesyl-L-cysteine methyl ester (R04496, EC 2.1.1.100). Catalysed by protein-S-isoprenylcysteine O-methyltransferase: icmt (122540363).
- Farnesylcysteine <=> 2-trans,6-trans-Farnesal. Farnesylcysteine + Oxygen + H2O <=> 2-trans,6-trans-Farnesal + L-Cysteine + Hydrogen peroxide (R09562, EC 1.8.3.5, 1.8.3.6). Catalysed by prenylcysteine oxidase / farnesylcysteine lyase: 122542967, pcyox1l (122556734).
- Lanosterol <=> 4,4-Dimethyl-5alpha-cholesta-8,14,24-trien-3beta-ol. Lanosterol + 6 Reduced ferredoxin + 6 H+ + 3 Oxygen <=> 4,4-Dimethyl-5alpha-cholesta-8,14,24-trien-3beta-ol + Formate + 6 Oxidized ferredoxin + 4 H2O (R12323, EC 1.14.15.36). Catalysed by sterol 14alpha-demethylase: cyp51a1.
- Zymosterol <=> 5alpha-Cholest-8-en-3beta-ol. Zymosterol + NADPH + H+ <=> 5alpha-Cholest-8-en-3beta-ol + NADP+ (R07498, EC 1.3.1.72). Catalysed by Delta24-sterol reductase: dhcr24.
- Acyl-carrier protein + Malonyl-CoA <=> Malonyl-[acyl-carrier protein]. Malonyl-CoA + Acyl-carrier protein <=> CoA + Malonyl-[acyl-carrier protein] (R01626, EC 2.3.1.39). Catalysed by [acyl-carrier-protein] S-malonyltransferase: mcat (122559620).
- Acetyl-CoA + Oxaloacetate <=> Citrate. ATP + Citrate + CoA <=> ADP + Orthophosphate + Acetyl-CoA + Oxaloacetate (R00352, EC 2.3.3.8). Catalysed by ATP citrate (pro-S)-lyase: aclya (122539714).
- Acetyl-CoA <=> Malonyl-CoA. ATP + Acetyl-CoA + HCO3- <=> ADP + Orthophosphate + Malonyl-CoA (R00742, EC 6.4.1.2). Catalysed by acetyl-CoA carboxylase / biotin carboxylase 2: acacb (122562396); acetyl-CoA carboxylase / biotin carboxylase 1: acaca (122564020).
- Acetaldehyde <=> Acetate. Acetaldehyde + NAD+ + H2O <=> Acetate + NADH + H+ (R00710, EC 1.2.1.3). Catalysed by aldehyde dehydrogenase (NAD+): aldh16a1 (122542182), 122562400, 122563925, 122563929; aldehyde dehydrogenase family 9 member A1: 122554585; aldehyde dehydrogenase family 7 member A1: aldh7a1 (122560822).
- Acetate <=> Acetyl-CoA. ATP + Acetate + CoA <=> AMP + Diphosphate + Acetyl-CoA (R00235, EC 6.2.1.1). Catalysed by acetyl-CoA synthetase: acss2l (122548876), acss1 (122553018), 122553388, acss2 (122560176).
- Propanoyl-CoA + Acetyl-CoA <=> 2-Methylacetoacetyl-CoA. Propanoyl-CoA + Acetyl-CoA <=> CoA + 2-Methylacetoacetyl-CoA (R00927, EC 2.3.1.16). Catalysed by acetyl-CoA acyltransferase 2: acaa2; acetyl-CoA acyltransferase: hadhb; acetyl-CoA acyltransferase 1: acaa1.
- Very-long-chain acyl-CoA + Malonyl-CoA <=> Very-long-chain 3-oxoacyl-CoA. Very-long-chain acyl-CoA + Malonyl-CoA <=> Very-long-chain 3-oxoacyl-CoA + CO2 + CoA (R10825, EC 2.3.1.199). Catalysed by elongation of very long chain fatty acids protein 6: 122541869, elovl6 (122553646); elongation of very long chain fatty acids protein 2: elovl2 (122564314); elongation of very long chain fatty acids protein 5: 122541857, elovl5 (122542171); elongation of very long chain fatty acids protein 1: 122554232; elongation of very long chain fatty acids protein 4: elovl4a (122548387), elovl8b (122554283); elongation of very long chain fatty acids protein 7: elovl7a (122549469).
- Malonyl-CoA <=> Dodecanoyl-[acyl-carrier protein]. Malonyl-CoA + Acetyl-CoA <=> Dodecanoyl-[acyl-carrier protein] (R11671). Catalysed by [acyl-carrier-protein] S-malonyltransferase: mcat.
- 4-Hydroxybenzoate + all-trans-Nonaprenyl diphosphate <=> 3-Nonaprenyl-4-hydroxybenzoate. all-trans-Nonaprenyl diphosphate + 4-Hydroxybenzoate <=> Diphosphate + 3-Nonaprenyl-4-hydroxybenzoate (R07273, EC 2.5.1.39). Catalysed by 4-hydroxybenzoate polyprenyltransferase: coq2.
- (9Z,12Z,15Z)-Octadecatrienoic acid <=> Stearidonic acid. (9Z,12Z,15Z)-Octadecatrienoic acid + Reduced acceptor + Oxygen <=> Stearidonic acid + Acceptor + 2 H2O (R07861, EC 1.14.19.-). Catalysed by acyl-CoA 6-desaturase (Delta-6 desaturase): fads2 (122557873).
- L-Aspartate <=> Oxaloacetate. L-Aspartate + 2-Oxoglutarate <=> Oxaloacetate + L-Glutamate (R00355, EC 2.6.1.1). Catalysed by aspartate aminotransferase, cytoplasmic: 122543021, got1; aspartate aminotransferase, mitochondrial: 122558594.
- Pyruvate <=> Phosphoenolpyruvate. ATP + Pyruvate <=> ADP + Phosphoenolpyruvate (R00200, EC 2.7.1.40). Catalysed by pyruvate kinase: pkma (122542473).
- Pyruvate <=> Acetyl-CoA. Pyruvate + CoA + NAD+ <=> Acetyl-CoA + CO2 + NADH + H+ (R00209, EC 1.2.1.104). Catalysed by pyruvate dehydrogenase E1 component subunit alpha: 122555000; pyruvate dehydrogenase E1 component subunit beta: pdhb (122559035); dihydrolipoyl dehydrogenase: dld; pyruvate dehydrogenase E2 component (dihydrolipoyllysine-residue acetyltransferase): dlat (122540657).
- Oxaloacetate <=> Phosphoenolpyruvate. GTP + Oxaloacetate <=> GDP + Phosphoenolpyruvate + CO2 (R00431, EC 4.1.1.32). Catalysed by phosphoenolpyruvate carboxykinase (GTP): 122540559, 122540774.
- Oxaloacetate <=> Phosphoenolpyruvate. ITP + Oxaloacetate <=> IDP + Phosphoenolpyruvate + CO2 (R00726, EC 4.1.1.32). Catalysed by phosphoenolpyruvate carboxykinase (GTP): 122540559, 122540774.
- Sinapyl alcohol <=> Syringyl lignin (R03919, EC 1.11.1.7). Catalysed by peroxiredoxin 6: prdx6 (122554607).
- 3,4-Dihydroxy-L-phenylalanine <=> Dopamine. 3,4-Dihydroxy-L-phenylalanine <=> Dopamine + CO2 (R02080, EC 4.1.1.28). Catalysed by aromatic-L-amino-acid/L-tryptophan decarboxylase: ddc.
- Dopamine <=> 3,4-Dihydroxyphenylacetaldehyde. Dopamine + H2O + Oxygen <=> 3,4-Dihydroxyphenylacetaldehyde + Ammonia + Hydrogen peroxide (R04300, EC 1.4.3.21, 1.4.3.4). Catalysed by monoamine oxidase: maoa (122555144), 122557182; primary-amine oxidase: 122539867.
- L-Tyrosine <=> 3,4-Dihydroxy-L-phenylalanine. L-Tyrosine + Oxygen <=> 3,4-Dihydroxy-L-phenylalanine + H2O (R00731, EC 1.14.18.1). Catalysed by tyrosinase: tyr (122550589).
- L-Tyrosine <=> 3-(4-Hydroxyphenyl)pyruvate. L-Tyrosine + 2-Oxoglutarate <=> 3-(4-Hydroxyphenyl)pyruvate + L-Glutamate (R00734, EC 2.6.1.1, 2.6.1.5). Catalysed by tyrosine aminotransferase: tat; aspartate aminotransferase, cytoplasmic: 122543021, got1; aspartate aminotransferase, mitochondrial: 122558594.
- L-Tyrosine <=> Tyramine. L-Tyrosine <=> Tyramine + CO2 (R00736, EC 4.1.1.28). Catalysed by aromatic-L-amino-acid/L-tryptophan decarboxylase: ddc.
- Tyramine <=> Dopamine. Tyramine + Oxygen + NADH + H+ <=> Dopamine + NAD+ + H2O (R02383, EC 1.14.18.1). Catalysed by tyrosinase: tyr.
- L-Tyrosine <=> 3,4-Dihydroxy-L-phenylalanine. L-Tyrosine + Tetrahydrobiopterin + Oxygen <=> 3,4-Dihydroxy-L-phenylalanine + 4a-Hydroxytetrahydrobiopterin (R07212, EC 1.14.16.2). Catalysed by tyrosine 3-monooxygenase: th (122557926), th2 (122559408).
- Coniferyl alcohol <=> Guaiacyl lignin (R02596, EC 1.11.1.7). Catalysed by peroxiredoxin 6: prdx6.
- 4-Coumaryl alcohol <=> p-Hydroxyphenyl lignin (R04007, EC 1.11.1.7). Catalysed by peroxiredoxin 6: prdx6.
- Dimethylallyl diphosphate <=> tRNA containing 6-isopentenyladenosine. Dimethylallyl diphosphate + tRNA adenine <=> Diphosphate + tRNA containing 6-isopentenyladenosine (R01122, EC 2.5.1.75). Catalysed by tRNA dimethylallyltransferase: trit1 (122563756).
- Menaquinone <=> 2,3-Epoxymenaquinone. 2,3-Epoxymenaquinone + Dithiothreitol <=> Menaquinone + Oxidized dithiothreitol + H2O (R09992, EC 1.17.4.4). Catalysed by vitamin-K-epoxide reductase (warfarin-sensitive): 122542369, vkorc1l1 (122564075).
- Phylloquinone <=> Vitamin K1 epoxide. Phylloquinone + Oxidized dithiothreitol + H2O <=> Vitamin K1 epoxide + Dithiothreitol (R03511, EC 1.17.4.4). Catalysed by vitamin-K-epoxide reductase (warfarin-sensitive): 122542369, vkorc1l1.
- L-Histidine <=> Histamine. L-Histidine <=> Histamine + CO2 (R01167, EC 4.1.1.22). Catalysed by histidine decarboxylase: hdc (122539585).
- 2-Oxoglutarate <=> Succinyl-CoA. 2-Oxoglutarate + CoA + NAD+ <=> Succinyl-CoA + CO2 + NADH + H+ (R08549, EC 1.2.1.105). Catalysed by 2-oxoglutarate dehydrogenase E1 component: ogdhl (122541876), 122547926; dihydrolipoyl dehydrogenase: dld; 2-oxoglutarate dehydrogenase E2 component (dihydrolipoamide succinyltransferase): dlst (122553400).
- L-Glutamate <=> L-Glutamyl 5-phosphate. ATP + L-Glutamate <=> ADP + L-Glutamyl 5-phosphate (R00239, EC 2.7.2.11). Catalysed by delta-1-pyrroline-5-carboxylate synthetase: aldh18a1 (122561252).
- L-Glutamate <=> N-Acetyl-L-glutamate. Acetyl-CoA + L-Glutamate <=> CoA + N-Acetyl-L-glutamate (R00259, EC 2.3.1.1). Catalysed by N-acetylglutamate synthase: nags (122539914).
- Uroporphyrinogen I <=> Coproporphyrinogen I. Uroporphyrinogen I <=> Coproporphyrinogen I + 4 CO2 (R04972, EC 4.1.1.37). Catalysed by uroporphyrinogen decarboxylase: urod.
- Heme <=> Biliverdin. Heme + 3 [Reduced NADPH---hemoprotein reductase] + 3 Oxygen <=> Biliverdin + CO + Fe2+ + 3 [Oxidized NADPH---hemoprotein reductase] + 3 H2O (R00311, EC 1.14.14.18). Catalysed by heme oxygenase 1: hmox1a (122542327); heme oxygenase 2: 122560638.
- Heme <=> Heme O. Heme + H2O + trans,trans-Farnesyl diphosphate <=> Heme O + Diphosphate (R07411, EC 2.5.1.141). Catalysed by heme o synthase: cox10 (122562345).
- Heme O <=> Heme A. Heme O + H2O + 2 Acceptor <=> Heme A + 2 Reduced acceptor (R07412, EC 1.17.99.9). Catalysed by heme a synthase: cox15 (122561294).
- 3-Phospho-D-glycerate <=> 3-Phospho-D-glyceroyl phosphate. ATP + 3-Phospho-D-glycerate <=> ADP + 3-Phospho-D-glyceroyl phosphate (R01512, EC 2.7.2.3). Catalysed by phosphoglycerate kinase: pgk1 (122557339).
- 3-Phospho-D-glycerate <=> 3-Phosphonooxypyruvate. 3-Phospho-D-glycerate + NAD+ <=> 3-Phosphonooxypyruvate + NADH + H+ (R01513, EC 1.1.1.95). Catalysed by D-3-phosphoglycerate dehydrogenase / 2-oxoglutarate reductase: phgdh (122551579).
- L-Serine <=> Pyruvate. L-Serine <=> Pyruvate + Ammonia (R00220, EC 4.3.1.17, 4.3.1.19). Catalysed by threonine dehydratase: 122541770; L-serine/L-threonine ammonia-lyase: sdsl (122562717).
- L-Serine <=> O-Phospho-L-serine. O-Phospho-L-serine + H2O <=> L-Serine + Orthophosphate (R00582, EC 3.1.3.3). Catalysed by phosphoserine phosphatase: psph (122564088).
- O-Phospho-L-serine <=> 3-Phosphonooxypyruvate. O-Phospho-L-serine + 2-Oxoglutarate <=> 3-Phosphonooxypyruvate + L-Glutamate (R04173, EC 2.6.1.52). Catalysed by phosphoserine aminotransferase: psat1 (122561147).
- L-Serine <=> L-Cysteine. L-Serine + Hydrogen sulfide <=> L-Cysteine + H2O (R00891, EC 4.2.1.22). Catalysed by cystathionine beta-synthase: 122540519, cbsa (122555442).
- L-Serine <=> L-Cystathionine. L-Serine + L-Homocysteine <=> L-Cystathionine + H2O (R01290, EC 4.2.1.22). Catalysed by cystathionine beta-synthase: 122540519, cbsa.
- L-Cystathionine <=> L-Cysteine. L-Cystathionine + H2O <=> L-Cysteine + Ammonia + 2-Oxobutanoate (R01001, EC 4.4.1.1). Catalysed by cystathionine gamma-lyase: 122554398, cth (122564433).
- L-Cystathionine <=> L-Homocysteine. L-Cystathionine + H2O <=> L-Homocysteine + Ammonia + Pyruvate (R01286, EC 4.4.1.13). Catalysed by kynurenine---oxoglutarate transaminase / cysteine-S-conjugate beta-lyase / glutamine---phenylpyruvate transaminase: 122554159, 122564913.
- L-Homocysteine <=> L-Methionine. 5-Methyltetrahydrofolate + L-Homocysteine <=> Tetrahydrofolate + L-Methionine (R00946, EC 2.1.1.13). Catalysed by 5-methyltetrahydrofolate--homocysteine methyltransferase: mtr (122552693).
- 2-Oxo-5-methylthiopentanoic acid <=> Homomethionine. 2-Oxo-5-methylthiopentanoic acid + L-Amino acid <=> Homomethionine + 2-Oxo acid (R08622, EC 2.6.1.-). Catalysed by branched-chain amino acid aminotransferase: bcat2, bcat1.
- L-Homocysteine <=> L-Methionine. Betaine + L-Homocysteine <=> N,N-Dimethylglycine + L-Methionine (R02821, EC 2.1.1.5). Catalysed by betaine-homocysteine S-methyltransferase: bhmt (122558390).
- L-Homocysteine <=> L-Methionine. S-Methyl-L-methionine + L-Homocysteine <=> 2 L-Methionine (R11063, EC 2.1.1.10). Catalysed by homocysteine S-methyltransferase: zgc:172121 (122550427).
- D-Glycerate <=> 2-Phospho-D-glycerate. D-Glycerate + ATP <=> 2-Phospho-D-glycerate + ADP (R08572, EC 2.7.1.165). Catalysed by glycerate 2-kinase: glyctk (122558847).
- 2-Phospho-D-glycerate <=> Phosphoenolpyruvate. 2-Phospho-D-glycerate <=> Phosphoenolpyruvate + H2O (R00658, EC 4.2.1.11). Catalysed by enolase 1/2/3: eno1a (122540421), 122543410; enolase 4: eno4 (122561222).
- 2-Phospho-D-glycerate <=> 3-Phospho-D-glycerate (R01518, EC 5.4.2.11). Catalysed by 2,3-bisphosphoglycerate-dependent phosphoglycerate mutase: 122545661, 122548262, 122561410; bisphosphoglycerate/phosphoglycerate mutase: bpgm (122561630).
- Ammonia <=> L-Glutamine. L-Glutamine + H2O <=> L-Glutamate + Ammonia (R00256, EC 3.5.1.2, 6.3.5.5). Catalysed by glutaminase: 122543211, glsa (122551255); carbamoyl-phosphate synthase / aspartate carbamoyltransferase / dihydroorotase: cad.
- L-Proline <=> (S)-1-Pyrroline-5-carboxylate. L-Proline + NAD+ <=> (S)-1-Pyrroline-5-carboxylate + NADH + H+ (R01248, EC 1.5.1.2). Catalysed by pyrroline-5-carboxylate reductase: pycr3 (122550174), 122562239.
- L-Proline <=> (S)-1-Pyrroline-5-carboxylate. L-Proline + NADP+ <=> (S)-1-Pyrroline-5-carboxylate + NADPH + H+ (R01251, EC 1.5.1.2). Catalysed by pyrroline-5-carboxylate reductase: pycr3, 122562239.
- L-Proline <=> (S)-1-Pyrroline-5-carboxylate. L-Proline + Quinone <=> (S)-1-Pyrroline-5-carboxylate + Hydroquinone (R01253, EC 1.5.5.2). Catalysed by proline dehydrogenase: 122562624.
- ATP + Glycerol <=> ADP + sn-Glycerol 3-phosphate (R00847, EC 2.7.1.30). Catalysed by glycerol kinase: gk (122555077).
- ATP + Glycerone <=> ADP + Glycerone phosphate (R01011, EC 2.7.1.29). Catalysed by triose/dihydroxyacetone kinase / FAD-AMP lyase (cyclizing): tkfc (122557916).
- ADP <=> ATP. ATP + H2O <=> ADP + Orthophosphate (R00086, EC 3.6.1.15, 3.6.1.5, 3.6.1.-). Catalysed by adenosinetriphosphatase: 122564698; apyrase: entpd3 (122549238), entpd1 (122561251), 122564689; nucleoside-triphosphatase: ntpcr (122547112).
- ATP + 1-Acylglycerol <=> ADP + 1-Acyl-sn-glycerol 3-phosphate (R02757, EC 2.7.1.94). Catalysed by acylglycerol kinase: agk (122559607).
- Links 1-Acylglycerol and Glycerol. 1-Acylglycerol + H2O <=> Glycerol + Fatty acid (R01351, EC 3.1.1.23). Catalysed by acylglycerol lipase: 122558808, mgll (122558809), 122559236; abhydrolase domain-containing protein 16A: 122541573.
- Links Glycerol and D-Glyceraldehyde. Glycerol + NAD+ <=> D-Glyceraldehyde + NADH + H+ (R01036, EC 1.1.1.21). Catalysed by aldehyde reductase: 122559454.
- Links D-Glyceraldehyde and D-Glycerate. D-Glyceraldehyde + NAD+ + H2O <=> D-Glycerate + NADH + H+ (R01752, EC 1.2.1.3). Catalysed by aldehyde dehydrogenase (NAD+): aldh16a1, 122562400, 122563925, 122563929; aldehyde dehydrogenase family 9 member A1: 122554585; aldehyde dehydrogenase family 7 member A1: aldh7a1.
- Links Glycerol and Triacylglycerol. Glycerol + Fatty acid <=> Triacylglycerol (R01350, EC 3.1.1.34). Catalysed by lipoprotein lipase: 122565148, 122565534.
- Links Triacylglycerol and 1,2-Diacyl-sn-glycerol. Triacylglycerol + H2O <=> 1,2-Diacyl-sn-glycerol + Fatty acid (R02250, EC 3.1.1.3). Catalysed by bile salt-stimulated lipase: 122564997; patatin-like phospholipase domain-containing protein 3: pnpla3 (122559550); pancreatic triacylglycerol lipase: 122560974, 122561268; patatin-like phospholipase domain-containing protein 2: pnpla2 (122557934); hepatic triacylglycerol lipase: lipca (122541014); endothelial lipase: 122564440.
- 1,2-Diacyl-sn-glycerol <=> Phosphatidate. Phosphatidate + H2O <=> 1,2-Diacyl-sn-glycerol + Orthophosphate (R02239, EC 3.1.3.4). Catalysed by phospholipid phosphatase: plpp1a (122549242), 122552203, plpp3 (122554305), 122565378; phosphatidate phosphatase LPIN: lpin1a (122548596), lpin2 (122549467), 122559963; diacylglycerol diphosphate phosphatase / phosphatidate phosphatase: 122543031, plpp4 (122561181).
- Phosphatidylserine <=> Phosphatidylethanolamine. Phosphatidylserine <=> Phosphatidylethanolamine + CO2 (R02055, EC 4.1.1.65). Catalysed by phosphatidylserine decarboxylase: pisd (122562846).

Name of this pathway: Biosynthesis of secondary metabolites - Chiloscyllium plagiosum (whitespotted bambooshark)
KEGG pathway cpla01110
Class: Pathway map
